Histidine metabolism in [Clostridium] sp. CAG:417 (metagenomic species pangenome msp_0779)
Subsystem of Gut microbiome atlas model msp_0779, a genome-scale metabolic model of [Clostridium] sp. CAG:417 (metagenomic species pangenome msp_0779). It holds 3 reactions.
The model file names no subsystems; reactions are grouped by the subsystem or pathway that their identifiers have in BiGG, VMH, KEGG or MetaCyc, so a group may be only a fragment of its pathway.

1. L-Histidinol-phosphate phosphohydrolase, EC 3.1.3.15
   H2O + L-histidinol-phosphate => Phosphate + H+ + L-Histidinol  (cytosol)

2. 5-Amino-2-oxopentanoate:2-oxoglutarate aminotransferase, EC 2.6.1.9
   2-Oxoglutarate + L-histidinol-phosphate <=> L-Glutamate + imidazole acetol-phosphate  (cytosol)

3. 5-Formiminotetrahydrofolate:L-glutamate N-formiminotransferase, EC 2.1.2.5
   L-Glutamate + 5-Formiminotetrahydrofolate <=> Tetrahydrofolate + N-Formimino-L-glutamate  (cytosol)